Pichia pastoris GEM model (genmnz/ashry), a genome-scale metabolic model of Komagataella pastoris: subsystems with one or two reactions

Pantothenate and COA Biosynthesis
- H+ + ATP + Pantetheine 4'-phosphate => Diphosphate + Dephospho-CoA in the mitochondria. panthetheine-phosphate adenylyltransferase (EC 2.7.7.3), no gene assigned.

Asparagine Metabolism
- H2O + L-Asparagine => Ammonium + L-Aspartate in the extracellular space. L-asparaginase, extracellular (EC 3.5.1.1), no gene assigned.
- H2O + L-Asparagine => Ammonium + L-Aspartate in the cytosol. L-asparaginase (EC 3.5.1.1), no gene assigned.

Nitrogen Metabolism
- ATP + Bicarbonate + Urea <=> H+ + Phosphate + Allophanate + ADP in the cytosol. urea carboxylase (EC 6.3.4.6), no gene assigned.
- H2O + 3 H+ + Allophanate => 2 CO2 + 2 Ammonium in the cytosol. allophanate hydrolase (EC 3.5.1.54), no gene assigned.